SRR22360842_bin.8 (ParkinsonLab/Chicken_microbiome): ammonia assimilation cycle III
Organism: an organism or community that the file does not name
3 reactions and 1 gene.

1. L-Glutamate:ammonia ligase (ADP-forming), EC 6.3.1.2
   ATP + NH3 + L-Glutamate -> H+ + ADP + Phosphate + L-Glutamine  (cytosol)
   Genes: k141_19057_227_1183

2. glutamine synthetase, putative, EC 6.3.1.2
   ATP + NH3 + Undecaprenyl-diphospho-N-acetylmuramoyl-(N-acetylglucosamine)-L-alanyl-D-glutamyl-L-lysyl-D-alanyl-D-alanine -> H+ + ADP + Phosphate + Undecaprenyl-diphospho-N-acetylmuramoyl-(N-acetylglucosamine)-L-alanyl-D-glutaminyl-L-lysyl-D-alanyl-D-alanine  (cytosol)
   Genes: k141_19057_227_1183

3. glutamine synthetase, putative, EC 6.3.1.2
   ATP + NH3 + Undecaprenyl-diphospho-N-acetylmuramoyl--N-acetylglucosamine-L-ala-D-glu-meso-2-6-diaminopimeloyl-D-ala-D-ala -> H+ + ADP + Phosphate + Undecaprenyl-diphospho-N-acetylmuramoyl-(N-acetylglucosamine)-L-alanyl-D-glutaminyl-meso-2,6-diaminopimeloyl-D-alanyl-D-alanine  (cytosol)
   Genes: k141_19057_227_1183